A KEGG organism pathway
Organism: Ruminococcus torques (Prokaryotes > Bacteria > Clostridia > Mediterraneibacter) (part 4 of 5)
Derived from the reference map by orthology, which does not show that the pathway is active here.

[Further reactions]
* Ubiquinone + NADH + H+ => Ubiquinol + NAD+. Ubiquinone + NADH + H+ + 4 H+ <=> Ubiquinol + NAD+ + 4 H+ (R11945, EC 7.1.1.2). Catalysed by NADH-quinone oxidoreductase subunit E: RTO_09340; NADH-quinone oxidoreductase subunit F: RTO_09330; NADH-quinone oxidoreductase subunit G: RTO_09320.
* D-Ribose 5-phosphate <=> 5-Phospho-alpha-D-ribose 1-diphosphate. ATP + D-Ribose 5-phosphate <=> AMP + 5-Phospho-alpha-D-ribose 1-diphosphate (R01049, EC 2.7.6.1). Catalysed by ribose-phosphate pyrophosphokinase: RTO_14670, RTO_27020.
* D-Ribose 5-phosphate + D-Glyceraldehyde 3-phosphate + L-Glutamine <=> Pyridoxal phosphate. D-Ribose 5-phosphate + D-Glyceraldehyde 3-phosphate + L-Glutamine <=> Pyridoxal phosphate + L-Glutamate + 3 H2O + Orthophosphate (R10089, EC 4.3.3.6). Catalysed by pyridoxal 5'-phosphate synthase pdxS subunit: RTO_03500; pyridoxal 5'-phosphate synthase pdxT subunit: RTO_03490.
* Malonyl-[acyl-carrier protein] + Hexadecanoyl-[acp] <=> 3-Oxostearoyl-[acp]. Hexadecanoyl-[acp] + Malonyl-[acyl-carrier protein] <=> 3-Oxostearoyl-[acp] + Acyl-carrier protein + CO2 (R07762, EC 2.3.1.179). Catalysed by 3-oxoacyl-[acyl-carrier-protein] synthase II: RTO_10380.
* 3-Oxostearoyl-[acp] <=> (3R)-3-Hydroxyoctadecanoyl-[acyl-carrier protein]. 3-Oxostearoyl-[acp] + NADPH + H+ <=> (3R)-3-Hydroxyoctadecanoyl-[acyl-carrier protein] + NADP+ (R07763, EC 1.1.1.100). Catalysed by 3-oxoacyl-[acyl-carrier protein] reductase: RTO_09190, RTO_09370, RTO_10390.
* (3R)-3-Hydroxyoctadecanoyl-[acyl-carrier protein] <=> (2E)-Octadecenoyl-[acp]. (3R)-3-Hydroxyoctadecanoyl-[acyl-carrier protein] <=> (2E)-Octadecenoyl-[acp] + H2O (R07764, EC 2.3.1.-, 4.2.1.-). Catalysed by 3-hydroxyacyl-[acyl-carrier-protein] dehydratase: RTO_10360.
* (2E)-Octadecenoyl-[acp] <=> Octadecanoyl-[acyl-carrier protein]. (2E)-Octadecenoyl-[acp] + NADH + H+ <=> Octadecanoyl-[acyl-carrier protein] + NAD+ (R07765, EC 1.3.1.9). Catalysed by enoyl-[acyl-carrier protein] reductase II: RTO_10410.
* CoA <=> Acyl-carrier protein. CoA + Apo-[acyl-carrier protein] <=> Adenosine 3',5'-bisphosphate + Acyl-carrier protein (R01625, EC 2.7.8.-). Catalysed by 4'-phosphopantetheinyl transferase: RTO_11520, RTO_12290, RTO_29340.
* Acetoacetyl-CoA <=> (S)-3-Hydroxybutanoyl-CoA. (S)-3-Hydroxybutanoyl-CoA + NADP+ <=> Acetoacetyl-CoA + NADPH + H+ (R01976, EC 1.1.1.157). Catalysed by 3-hydroxybutyryl-CoA dehydrogenase: RTO_23190.
* Propanoyl-CoA <=> Propanoyl phosphate. Propanoyl-CoA + Orthophosphate <=> Propanoyl phosphate + CoA (R00921, EC 2.3.1.8). Catalysed by phosphate acetyltransferase: RTO_17670; putative phosphotransacetylase: RTO_09020.
* L-Glutamate <=> L-Glutamine. L-Glutamine + H2O <=> L-Glutamate + Ammonia (R00256, EC 6.3.5.5). Catalysed by carbamoyl-phosphate synthase large subunit: RTO_26230, RTO_27210; carbamoyl-phosphate synthase small subunit: RTO_26220.
* L-Glutamate <=> D-Glutamate (R00260, EC 5.1.1.3). Catalysed by glutamate racemase: RTO_23090.
* 2-Oxoglutarate <=> L-Glutamate. 2 L-Glutamate + NADP+ <=> L-Glutamine + 2-Oxoglutarate + NADPH + H+ (R00114, EC 1.4.1.13). Catalysed by glutamate synthase (NADPH) large chain: RTO_15840; glutamate synthase (NADPH) small chain: RTO_06290, RTO_15850, RTO_21770.
* (4R)-4-Hydroxy-2-oxoglutarate <=> L-erythro-4-Hydroxyglutamate. L-erythro-4-Hydroxyglutamate + 2-Oxoglutarate <=> (4R)-4-Hydroxy-2-oxoglutarate + L-Glutamate (R05052, EC 2.6.1.1). Catalysed by aspartate aminotransferase: RTO_17910.
* Pyridoxine <=> Pyridoxine phosphate. ATP + Pyridoxine <=> ADP + Pyridoxine phosphate (R01909, EC 2.7.1.35). Catalysed by pyridoxine kinase: RTO_16170.
* Glycine <=> L-Threonine. L-Threonine <=> Glycine + Acetaldehyde (R00751, EC 4.1.2.48). Catalysed by threonine aldolase: RTO_26860.
* Ammonia <=> Hydroxylamine. Ammonia + NAD+ + H2O <=> Hydroxylamine + NADH + H+ (R00143, EC 1.7.99.1). Catalysed by hydroxylamine reductase: RTO_27890.
* Ammonia <=> Carbamoyl phosphate. ATP + Ammonia + HCO3- <=> ADP + Carbamoyl phosphate + H2O (R00150, EC 2.7.2.2). Catalysed by carbamate kinase: RTO_06530, RTO_24200.
* Acetate <=> Acetyl-CoA. ATP + Acetate + CoA <=> ADP + Acetyl-CoA + Orthophosphate (R00229, EC 6.2.1.13). Catalysed by acetate---CoA ligase (ADP-forming) subunit alpha: RTO_07190.
* (S)-Lactate <=> Lactoyl-CoA. Lactoyl-CoA + Propanoate <=> (S)-Lactate + Propanoyl-CoA (R01449, EC 2.8.3.1). Catalysed by propionate CoA-transferase: RTO_09170, RTO_23200, RTO_25900.
* Acetyl phosphate <=> Acetate. Acetyl phosphate + H2O <=> Acetate + Orthophosphate (R00317, EC 3.6.1.7). Catalysed by acylphosphatase: RTO_05610.
* Pyruvate <=> Acetyl-CoA. Acetyl-CoA + Formate <=> CoA + Pyruvate (R00212, EC 2.3.1.54). Catalysed by formate C-acetyltransferase: RTO_15390.
* Pyruvate <=> (S)-Lactate. (S)-Lactate + NAD+ <=> Pyruvate + NADH + H+ (R00703, EC 1.1.1.27). Catalysed by L-lactate dehydrogenase: RTO_28190.
* Pyruvate <=> L-Cysteine. L-Cysteine + H2O <=> Hydrogen sulfide + Pyruvate + Ammonia (R00782, EC 4.4.1.13). Catalysed by cysteine-S-conjugate beta-lyase: RTO_16260, RTO_31720.
* L-Cystine <=> Thiocysteine. L-Cystine + H2O <=> Pyruvate + Ammonia + Thiocysteine (R02408, EC 4.4.1.13). Catalysed by cysteine-S-conjugate beta-lyase: RTO_16260, RTO_31720.
* L-Cysteate <=> 3-Sulfopyruvate. L-Cysteate + 2-Oxoglutarate <=> 3-Sulfopyruvate + L-Glutamate (R02433, EC 2.6.1.1). Catalysed by aspartate aminotransferase: RTO_17910.
* D-Alanine <=> D-Alanyl-D-alanine. ATP + 2 D-Alanine <=> ADP + Orthophosphate + D-Alanyl-D-alanine (R01150, EC 6.3.2.4). Catalysed by D-alanine-D-alanine ligase: RTO_06490.
* D-Cysteine <=> Pyruvate. D-Cysteine + H2O <=> Hydrogen sulfide + Ammonia + Pyruvate (R01874, EC 4.4.1.15). Catalysed by D-cysteine desulfhydrase: RTO_27220.
* 3-Sulfinylpyruvate <=> 3-Sulfino-L-alanine. 3-Sulfino-L-alanine + 2-Oxoglutarate <=> 3-Sulfinylpyruvate + L-Glutamate (R02619, EC 2.6.1.1). Catalysed by aspartate aminotransferase: RTO_17910.
* L-Cysteine + [Enzyme]-cysteine <=> [Enzyme]-S-sulfanylcysteine. [Enzyme]-cysteine + L-Cysteine <=> [Enzyme]-S-sulfanylcysteine + L-Alanine (R07460, EC 2.8.1.7). Catalysed by cysteine desulfurase: RTO_15520, RTO_17400.
* Mercaptopyruvate <=> L-Cysteine. L-Cysteine + 2-Oxoglutarate <=> Mercaptopyruvate + Glutamate (R00896, EC 2.6.1.1). Catalysed by aspartate aminotransferase: RTO_17910.
* Methylglyoxal <=> Hydroxyacetone. Methylglyoxal + NADH + H+ <=> Hydroxyacetone + NAD+ (R10718, EC 1.1.1.-). Catalysed by methylglyoxal reductase: RTO_25450.
* Phosphoenolpyruvate <=> Pyruvate. Nucleoside triphosphate + Pyruvate <=> NDP + Phosphoenolpyruvate (R02320, EC 2.7.1.40). Catalysed by pyruvate kinase: RTO_17540.
* Oxaloacetate <=> L-Aspartate. L-Aspartate + H2O + Oxygen <=> Oxaloacetate + Ammonia + Hydrogen peroxide (R00357, EC 1.4.3.16). Catalysed by L-aspartate oxidase: RTO_13580.
* Oxaloacetate <=> Pyruvate. Oxaloacetate + 2 Sodium cation <=> Pyruvate + CO2 + 2 Sodium cation (R12212, EC 7.2.4.2). Catalysed by oxaloacetate decarboxylase (Na+ extruding) subunit alpha: RTO_20170; carboxybiotin decarboxylase: RTO_20160.
* L-Threonine O-3-phosphate <=> D-1-Aminopropan-2-ol O-phosphate. L-Threonine O-3-phosphate <=> D-1-Aminopropan-2-ol O-phosphate + CO2 (R06530, EC 4.1.1.81). Catalysed by threonine-phosphate decarboxylase: RTO_04090, RTO_06930.
* (S)-3-Hydroxyisobutyrate <=> (S)-Methylmalonate semialdehyde. (S)-3-Hydroxyisobutyrate + NAD+ <=> (S)-Methylmalonate semialdehyde + NADH + H+ (R05066, EC 1.1.1.31). Catalysed by 3-hydroxyisobutyrate dehydrogenase: RTO_27000.
* Mandelonitrile <=> Prunasin. Prunasin + H2O <=> Mandelonitrile + D-Glucose (R02558, EC 3.2.1.21). Catalysed by beta-glucosidase: RTO_24470, RTO_25150.
* Prunasin <=> Amygdalin. Prunasin + D-Glucose <=> Amygdalin + H2O (R02985, EC 3.2.1.21). Catalysed by beta-glucosidase: RTO_24470, RTO_25150.
* Isoquercitrin <=> Rutin. Rutin + H2O <=> Isoquercitrin + beta-L-Rhamnose (R13063, EC 3.2.1.40). Catalysed by alpha-L-rhamnosidase: RTO_25000, RTO_25170.
* Quercetin <=> Isoquercitrin. Isoquercitrin + H2O <=> Quercetin + beta-D-Glucose (R13065, EC 3.2.1.21). Catalysed by beta-glucosidase: RTO_24470, RTO_25150.
* Glycerone phosphate <=> Methylglyoxal. Glycerone phosphate <=> Methylglyoxal + Orthophosphate (R01016, EC 4.2.3.3). Catalysed by methylglyoxal synthase: RTO_21400.
* D-Fructose 6-phosphate <=> D-Fructose 1,6-bisphosphate. Diphosphate + D-Fructose 6-phosphate <=> Orthophosphate + D-Fructose 1,6-bisphosphate (R00764, EC 2.7.1.90). Catalysed by ATP-dependent phosphofructokinase / diphosphate-dependent phosphofructokinase: RTO_02210, RTO_06820.
* GTP <=> Guanosine 3'-diphosphate 5'-triphosphate. ATP + GTP <=> AMP + Guanosine 3'-diphosphate 5'-triphosphate (R00429, EC 2.7.6.5). Catalysed by GTP diphosphokinase / guanosine-3',5'-bis(diphosphate) 3'-diphosphatase: RTO_07380; GTP pyrophosphokinase: RTO_07900, RTO_09410.
* Guanosine 3',5'-bis(diphosphate) <=> GDP. Guanosine 3',5'-bis(diphosphate) + H2O <=> GDP + Diphosphate (R00336, EC 3.1.7.2). Catalysed by GTP diphosphokinase / guanosine-3',5'-bis(diphosphate) 3'-diphosphatase: RTO_07380; guanosine-3',5'-bis(diphosphate) 3'-pyrophosphohydrolase: RTO_05390.
* GDP <=> GTP. GTP + Pyruvate <=> GDP + Phosphoenolpyruvate (R00430, EC 2.7.1.40). Catalysed by pyruvate kinase: RTO_17540.
* GTP <=> 3',5'-Cyclic GMP. GTP <=> 3',5'-Cyclic GMP + Diphosphate (R00434, EC 4.6.1.1). Catalysed by adenylate cyclase: RTO_25650.
* Guanine <=> GMP. GMP + Diphosphate <=> Guanine + 5-Phospho-alpha-D-ribose 1-diphosphate (R01229, EC 2.4.2.22, 2.4.2.8). Catalysed by hypoxanthine phosphoribosyltransferase: RTO_30220; xanthine phosphoribosyltransferase: RTO_05690.
* Xanthine <=> Xanthosine 5'-phosphate. Xanthosine 5'-phosphate + Diphosphate <=> Xanthine + 5-Phospho-alpha-D-ribose 1-diphosphate (R02142, EC 2.4.2.22, 2.4.2.8). Catalysed by hypoxanthine phosphoribosyltransferase: RTO_30220; xanthine phosphoribosyltransferase: RTO_05690.
* Xanthosine 5'-phosphate <=> Xanthosine. Xanthosine 5'-phosphate + H2O <=> Xanthosine + Orthophosphate (R02719, EC 3.1.3.5). Catalysed by 5'-nucleotidase / UDP-sugar diphosphatase: RTO_06770, RTO_32430.
* Xanthosine <=> Xanthine. Xanthosine + Orthophosphate <=> Xanthine + alpha-D-Ribose 1-phosphate (R02297, EC 2.4.2.1). Catalysed by purine-nucleoside phosphorylase: RTO_23420.
* dGTP <=> dGMP. dGTP + H2O <=> dGMP + Diphosphate (R01855, EC 3.6.1.-). Catalysed by XTP/dITP diphosphohydrolase: RTO_22240.
* Deoxyguanosine <=> dGMP. dGMP + H2O <=> Deoxyguanosine + Orthophosphate (R01968, EC 3.1.3.5). Catalysed by 5'-nucleotidase / UDP-sugar diphosphatase: RTO_06770, RTO_32430.
* Deoxyguanosine <=> Guanine. Deoxyguanosine + Orthophosphate <=> Guanine + 2-Deoxy-D-ribose 1-phosphate (R01969, EC 2.4.2.1). Catalysed by purine-nucleoside phosphorylase: RTO_23420.
* GTP <=> dGTP. GTP + Formate <=> dGTP + CO2 + H2O (R11633, EC 1.1.98.6). Catalysed by ribonucleoside-triphosphate reductase (formate): RTO_26300.
* Dihydrofolate <=> Folate. Dihydrofolate + NAD+ <=> Folate + NADH + H+ (R02235, EC 1.5.1.3). Catalysed by dihydrofolate reductase: RTO_24020.
* Folate <=> Tetrahydrofolate. Tetrahydrofolate + 2 NAD+ <=> Folate + 2 NADH + 2 H+ (R00937, EC 1.5.1.3). Catalysed by dihydrofolate reductase: RTO_24020.
* Tetrahydrofolate <=> 10-Formyltetrahydrofolate. L-Methionyl-tRNA + 10-Formyltetrahydrofolate <=> Tetrahydrofolate + N-Formylmethionyl-tRNA (R03940, EC 2.1.2.9). Catalysed by methionyl-tRNA formyltransferase: RTO_10700.
* Tetrahydrofolate <=> 5,10-Methenyltetrahydrofolate. 5'-Phosphoribosylglycinamide + 5,10-Methenyltetrahydrofolate + H2O <=> 5'-Phosphoribosyl-N-formylglycinamide + Tetrahydrofolate (R04326, EC 2.1.2.2). Catalysed by phosphoribosylglycinamide formyltransferase 1: RTO_05820.
* Folate <=> Tetrahydrofolate. Tetrahydrofolate + 2 NADP+ <=> Folate + 2 NADPH + 2 H+ (R00940, EC 1.5.1.3). Catalysed by dihydrofolate reductase: RTO_24020.
* Dihydrofolate <=> Folate. Dihydrofolate + NADP+ <=> Folate + NADPH + H+ (R02236, EC 1.5.1.3). Catalysed by dihydrofolate reductase: RTO_24020.
* L-Methionine <=> Methanethiol. O-Acetyl-L-homoserine + Methanethiol <=> L-Methionine + Acetate (R00651, EC 2.5.1.49). Catalysed by O-acetylhomoserine (thiol)-lyase: RTO_21860, RTO_31690.
* P1,P4-Bis(5'-adenosyl)tetraphosphate <=> ADP. P1,P4-Bis(5'-adenosyl)tetraphosphate + H2O <=> 2 ADP (R00125, EC 3.6.1.41). Catalysed by bis(5'-nucleosyl)-tetraphosphatase (symmetrical): RTO_21250.
* Adenosine <=> Adenine. Adenosine + Orthophosphate <=> Adenine + alpha-D-Ribose 1-phosphate (R01561, EC 2.4.2.1). Catalysed by purine-nucleoside phosphorylase: RTO_23420.
* ATP <=> 3',5'-Cyclic AMP. ATP <=> 3',5'-Cyclic AMP + Diphosphate (R00089, EC 4.6.1.1). Catalysed by adenylate cyclase: RTO_25650.
* dATP <=> dADP. dATP + Pyruvate <=> dADP + Phosphoenolpyruvate (R01138, EC 2.7.1.40). Catalysed by pyruvate kinase: RTO_17540.
* dADP <=> dAMP. ATP + dAMP <=> ADP + dADP (R01547, EC 2.7.4.3). Catalysed by adenylate kinase: RTO_09680.
* dAMP <=> Deoxyadenosine. dAMP + H2O <=> Deoxyadenosine + Orthophosphate (R02088, EC 3.1.3.5). Catalysed by 5'-nucleotidase / UDP-sugar diphosphatase: RTO_06770, RTO_32430.
* Deoxyadenosine <=> Deoxyinosine. Deoxyadenosine + H2O <=> Deoxyinosine + Ammonia (R02556, EC 3.5.4.4). Catalysed by adenosine deaminase: RTO_23430.
* Deoxyadenosine <=> Adenine. Deoxyadenosine + Orthophosphate <=> Adenine + 2-Deoxy-D-ribose 1-phosphate (R02557, EC 2.4.2.1). Catalysed by purine-nucleoside phosphorylase: RTO_23420.
* ATP <=> dATP. ATP + Formate <=> dATP + CO2 + H2O (R11634, EC 1.1.98.6). Catalysed by ribonucleoside-triphosphate reductase (formate): RTO_26300.
* Cob(I)yrinate a,c diamide <=> Adenosyl cobyrinate a,c diamide. Cob(I)yrinate a,c diamide + ATP <=> Adenosyl cobyrinate a,c diamide + Triphosphate (R05220, EC 2.5.1.17). Catalysed by cob(I)alamin adenosyltransferase: RTO_03930.
* Hypoxanthine <=> Deoxyinosine. Deoxyinosine + Orthophosphate <=> Hypoxanthine + 2-Deoxy-D-ribose 1-phosphate (R02748, EC 2.4.2.1). Catalysed by purine-nucleoside phosphorylase: RTO_23420.
* IMP <=> Hypoxanthine. IMP + Diphosphate <=> Hypoxanthine + 5-Phospho-alpha-D-ribose 1-diphosphate (R01132, EC 2.4.2.8). Catalysed by hypoxanthine phosphoribosyltransferase: RTO_30220.
* Dimethylallyl diphosphate <=> tRNA containing 6-isopentenyladenosine. Dimethylallyl diphosphate + tRNA adenine <=> Diphosphate + tRNA containing 6-isopentenyladenosine (R01122, EC 2.5.1.75). Catalysed by tRNA dimethylallyltransferase: RTO_21530.
* 3-Methyl-2-oxobutanoic acid <=> L-Valine. L-Valine + Pyruvate <=> 3-Methyl-2-oxobutanoic acid + L-Alanine (R01215, EC 2.6.1.66). Catalysed by alanine-synthesizing transaminase: RTO_18920.
* 2-Oxobutanoate <=> Propanoyl-CoA. 2-Oxobutanoate + CoA <=> Propanoyl-CoA + Formate (R06987, EC 2.3.1.54). Catalysed by formate C-acetyltransferase: RTO_15390.
* D-Fructose <=> D-Fructose 6-phosphate. ATP + D-Fructose <=> ADP + D-Fructose 6-phosphate (R00760, EC 2.7.1.4). Catalysed by fructokinase: RTO_06830, RTO_29460.
* D-Fructose 1-phosphate <=> Glycerone phosphate. D-Fructose 1-phosphate <=> Glycerone phosphate + D-Glyceraldehyde (R02568, EC 4.1.2.13). Catalysed by fructose-bisphosphate aldolase, class II: RTO_14410, RTO_23240.
* D-Fructose 1-phosphate <=> D-Fructose 1,6-bisphosphate. ATP + D-Fructose 1-phosphate <=> ADP + D-Fructose 1,6-bisphosphate (R13203, EC 2.7.1.56). Catalysed by 1-phosphofructokinase: RTO_26520.
* D-Mannose <=> D-Mannose 6-phosphate. Protein N(pi)-phospho-L-histidine + D-Mannose <=> Protein histidine + D-Mannose 6-phosphate (R02630, EC 2.7.1.191). Catalysed by mannose PTS system EIIC component: RTO_14350; mannose PTS system EIID component: RTO_14360.
* D-Fructose <=> D-Fructose 1-phosphate. Protein N(pi)-phospho-L-histidine + D-Fructose <=> Protein histidine + D-Fructose 1-phosphate (R03232, EC 2.7.1.202). Catalysed by fructose PTS system EIIA component: RTO_23270; fructose PTS system EIIBC or EIIC component: RTO_23250, RTO_26530.
* alpha-D-Glucose <=> beta-D-Glucose (R01602, EC 5.1.3.3). Catalysed by aldose 1-epimerase: RTO_26970.
* beta-D-Glucose <=> beta-D-Glucose 6-phosphate. ATP + beta-D-Glucose <=> ADP + beta-D-Glucose 6-phosphate (R01600, EC 2.7.1.2). Catalysed by glucokinase: RTO_25380.
* alpha-D-Glucose <=> Dextrin. Dextrin + H2O <=> D-Glucose + Dextrin (R01791, EC 3.2.1.10). Catalysed by oligo-1,6-glucosidase: RTO_02700, RTO_06750, RTO_32330.
* alpha-D-Glucose 6-phosphate <=> alpha-D-Glucose. Protein N(pi)-phospho-L-histidine + D-Glucose <=> Protein histidine + alpha-D-Glucose 6-phosphate (R02738, EC 2.7.1.199). Catalysed by sugar PTS system EIIA component: RTO_00250, RTO_30100; glucose PTS system EIICBA or EIICB component: RTO_07670.
* CTP <=> CMP. CTP + H2O <=> CMP + Diphosphate (R00515, EC 3.6.1.-). Catalysed by nucleoside triphosphate pyrophosphatase: RTO_06260.
* CMP <=> Cytidine. CMP + H2O <=> Cytidine + Orthophosphate (R00511, EC 3.1.3.5). Catalysed by 5'-nucleotidase / UDP-sugar diphosphatase: RTO_06770, RTO_32430.
* Cytidine <=> Uridine. Cytidine + H2O <=> Uridine + Ammonia (R01878, EC 3.5.4.5). Catalysed by cytidine deaminase: RTO_23440.
* CMP <=> Cytidine. ATP + Cytidine <=> ADP + CMP (R00513, EC 2.7.1.48). Catalysed by uridine kinase: RTO_18890.
* CMP <=> Cytidine. UTP + Cytidine <=> UDP + CMP (R00516). Catalysed by uridine kinase: RTO_18890.
* CMP <=> Cytidine. GTP + Cytidine <=> GDP + CMP (R00517, EC 2.7.1.48). Catalysed by uridine kinase: RTO_18890.
* CMP <=> Cytidine. dATP + Cytidine <=> dADP + CMP (R01548). Catalysed by uridine kinase: RTO_18890.
* CMP <=> Cytidine. dGTP + Cytidine <=> dGDP + CMP (R02091). Catalysed by uridine kinase: RTO_18890.
* CMP <=> Cytidine. dCTP + Cytidine <=> dCDP + CMP (R02371). Catalysed by uridine kinase: RTO_18890.
* CMP <=> Cytidine. dUTP + Cytidine <=> dUDP + CMP (R02372). Catalysed by uridine kinase: RTO_18890.
* CDP <=> CMP. ATP + CMP <=> ADP + CDP (R00512, EC 2.7.4.25). Catalysed by CMP/dCMP kinase: RTO_20210.
* dUMP <=> dCMP. dCMP + H2O <=> dUMP + Ammonia (R01663, EC 3.5.4.12). Catalysed by dCMP deaminase: RTO_00820.
* dUTP <=> UTP. UTP + Formate <=> dUTP + CO2 + H2O (R11635, EC 1.1.98.6). Catalysed by ribonucleoside-triphosphate reductase (formate): RTO_26300.
* CTP <=> dCTP. CTP + Formate <=> dCTP + CO2 + H2O (R11636, EC 1.1.98.6). Catalysed by ribonucleoside-triphosphate reductase (formate): RTO_26300.
* Glutaconyl-1-CoA <=> Crotonoyl-CoA. Glutaconyl-1-CoA <=> Crotonoyl-CoA + CO2 (R03028, EC 1.3.8.6, 7.2.4.5). Catalysed by carboxybiotin decarboxylase: RTO_20160.
* L-Serine <=> Dehydroalanine. L-Serine <=> Dehydroalanine + H2O (R00590, EC 4.3.1.17). Catalysed by L-serine dehydratase: RTO_03170, RTO_03180.
* L-Serine <=> 5,10-Methylenetetrahydromethanopterin. L-Serine + 5,6,7,8-Tetrahydromethanopterin <=> 5,10-Methylenetetrahydromethanopterin + Glycine + H2O (R09099, EC 2.1.2.1). Catalysed by glycine hydroxymethyltransferase: RTO_17970, RTO_23720.
* D-Glycerate <=> 2-Hydroxy-3-oxopropanoate. D-Glycerate + NAD+ <=> 2-Hydroxy-3-oxopropanoate + NADH + H+ (R01745, EC 1.1.1.60). Catalysed by 2-hydroxy-3-oxopropionate reductase: RTO_06300, RTO_06360.
* D-Glycerate <=> 2-Hydroxy-3-oxopropanoate. D-Glycerate + NADP+ <=> 2-Hydroxy-3-oxopropanoate + NADPH + H+ (R01747, EC 1.1.1.60). Catalysed by 2-hydroxy-3-oxopropionate reductase: RTO_06300, RTO_06360.
* Hydroxyproline <=> L-1-Pyrroline-3-hydroxy-5-carboxylate. Hydroxyproline + NAD+ <=> L-1-Pyrroline-3-hydroxy-5-carboxylate + NADH + H+ (R03291, EC 1.5.1.2). Catalysed by pyrroline-5-carboxylate reductase: RTO_05600.
* Hydroxyproline <=> L-1-Pyrroline-3-hydroxy-5-carboxylate. Hydroxyproline + NADP+ <=> L-1-Pyrroline-3-hydroxy-5-carboxylate + NADPH + H+ (R03293, EC 1.5.1.2). Catalysed by pyrroline-5-carboxylate reductase: RTO_05600.
* alpha-D-Ribose 1-phosphate <=> D-Ribose 5-phosphate (R01057, EC 5.4.2.2, 5.4.2.7). Catalysed by phosphoglucomutase: RTO_29940; phosphopentomutase: RTO_23410.
* UMP <=> UTP. UTP + H2O <=> UMP + Diphosphate (R00662, EC 3.6.1.-). Catalysed by nucleoside triphosphate pyrophosphatase: RTO_06260.
* UMP <=> Uridine. UMP + H2O <=> Uridine + Orthophosphate (R00963, EC 3.1.3.5). Catalysed by 5'-nucleotidase / UDP-sugar diphosphatase: RTO_06770, RTO_32430.
* UMP <=> Uracil. UMP + Diphosphate <=> Uracil + 5-Phospho-alpha-D-ribose 1-diphosphate (R00966, EC 2.4.2.9). Catalysed by uracil phosphoribosyltransferase: RTO_23460.
* UMP <=> Uridine. UTP + Uridine <=> UDP + UMP (R00967). Catalysed by uridine kinase: RTO_18890.
* UMP <=> Uridine. GTP + Uridine <=> GDP + UMP (R00968, EC 2.7.1.48). Catalysed by uridine kinase: RTO_18890.
* UMP <=> Uridine. ITP + Uridine <=> IDP + UMP (R00970). Catalysed by uridine kinase: RTO_18890.
* UMP <=> Uridine. dGTP + Uridine <=> dGDP + UMP (R01880). Catalysed by uridine kinase: RTO_18890.
* UMP <=> Uridine. dTTP + Uridine <=> dTDP + UMP (R02097). Catalysed by uridine kinase: RTO_18890.
* UMP <=> Uridine. dCTP + Uridine <=> dCDP + UMP (R02327). Catalysed by uridine kinase: RTO_18890.
* UMP <=> Uridine. dUTP + Uridine <=> dUDP + UMP (R02332). Catalysed by uridine kinase: RTO_18890.
* Thiamin diphosphate <=> Thiamin monophosphate. Thiamin diphosphate + H2O <=> Thiamin monophosphate + Orthophosphate (R00615, EC 3.6.1.-). Catalysed by ribosome biogenesis GTPase / thiamine phosphate phosphatase: RTO_10640.
* Thiamin diphosphate <=> Thiamin triphosphate. Thiamin diphosphate + ADP <=> Thiamin triphosphate + AMP (R11319, EC 2.7.4.3). Catalysed by adenylate kinase: RTO_09680.
* Inositol 1-phosphate <=> myo-Inositol. Inositol 1-phosphate + H2O <=> myo-Inositol + Orthophosphate (R01185, EC 3.1.3.25). Catalysed by myo-inositol-1(or 4)-monophosphatase: RTO_29960.
* 3D-3,5/4-Trihydroxycyclohexane-1,2-dione <=> 5-Deoxy-D-glucuronate. 3D-3,5/4-Trihydroxycyclohexane-1,2-dione + H2O <=> 5-Deoxy-D-glucuronate (R08603, EC 3.7.1.22). Catalysed by 3D-(3,5/4)-trihydroxycyclohexane-1,2-dione acylhydrolase (decyclizing): RTO_09260.
* Carboxynorspermidine <=> Norspermidine. Carboxynorspermidine <=> Norspermidine + CO2 (R09082, EC 4.1.1.96). Catalysed by carboxynorspermidine decarboxylase: RTO_08350.
* meso-2,6-Diaminoheptanedioate <=> UDP-N-acetylmuramoyl-L-alanyl-gamma-D-glutamyl-meso-2,6-diaminopimelate. ATP + UDP-N-acetylmuramoyl-L-alanyl-D-glutamate + meso-2,6-Diaminoheptanedioate <=> ADP + Orthophosphate + UDP-N-acetylmuramoyl-L-alanyl-gamma-D-glutamyl-meso-2,6-diaminopimelate (R02788, EC 6.3.2.13). Catalysed by UDP-N-acetylmuramoyl-L-alanyl-D-glutamate--2,6-diaminopimelate ligase: RTO_10730.
* UDP-N-acetylmuramoyl-L-alanyl-gamma-D-glutamyl-meso-2,6-diaminopimelate <=> UDP-N-acetylmuramoyl-L-alanyl-D-glutamyl-6-carboxy-L-lysyl-D-alanyl-D-alanine. ATP + UDP-N-acetylmuramoyl-L-alanyl-gamma-D-glutamyl-meso-2,6-diaminopimelate + D-Alanyl-D-alanine <=> ADP + Orthophosphate + UDP-N-acetylmuramoyl-L-alanyl-D-glutamyl-6-carboxy-L-lysyl-D-alanyl-D-alanine (R04617, EC 6.3.2.10). Catalysed by UDP-N-acetylmuramoyl-tripeptide--D-alanyl-D-alanine ligase: RTO_06500.
* UDP-N-acetylmuramoyl-L-alanyl-D-glutamyl-6-carboxy-L-lysyl-D-alanyl-D-alanine <=> Undecaprenyl-diphospho-N-acetylmuramoyl-L-alanyl-D-glutamyl-meso-2,6-diaminopimeloyl-D-alanyl-D-alanine. UDP-N-acetylmuramoyl-L-alanyl-D-glutamyl-6-carboxy-L-lysyl-D-alanyl-D-alanine + di-trans,poly-cis-Undecaprenyl phosphate <=> UMP + Undecaprenyl-diphospho-N-acetylmuramoyl-L-alanyl-D-glutamyl-meso-2,6-diaminopimeloyl-D-alanyl-D-alanine (R05630, EC 2.7.8.13). Catalysed by phospho-N-acetylmuramoyl-pentapeptide-transferase: RTO_16980.
* Undecaprenyl-diphospho-N-acetylmuramoyl-L-alanyl-D-glutamyl-meso-2,6-diaminopimeloyl-D-alanyl-D-alanine <=> Undecaprenyl-diphospho-N-acetylmuramoyl-(N-acetylglucosamine)-L-alanyl-D-glutamyl-meso-2,6-diaminopimeloyl-D-alanyl-D-alanine. Undecaprenyl-diphospho-N-acetylmuramoyl-L-alanyl-D-glutamyl-meso-2,6-diaminopimeloyl-D-alanyl-D-alanine + UDP-N-acetyl-alpha-D-glucosamine <=> Undecaprenyl-diphospho-N-acetylmuramoyl-(N-acetylglucosamine)-L-alanyl-D-glutamyl-meso-2,6-diaminopimeloyl-D-alanyl-D-alanine + UDP (R05032, EC 2.4.1.227). Catalysed by UDP-N-acetylglucosamine--N-acetylmuramyl-(pentapeptide) pyrophosphoryl-undecaprenol N-acetylglucosamine transferase: RTO_02260.
* Sucrose <=> D-Glucose + D-Fructose. Sucrose + H2O <=> D-Fructose + D-Glucose (R00801, EC 3.2.1.10, 3.2.1.20, 3.2.1.26). Catalysed by oligo-1,6-glucosidase: RTO_02700, RTO_06750, RTO_32330; alpha-glucosidase: RTO_02710; beta-fructofuranosidase: RTO_01630, RTO_06850, RTO_23640.
* Sucrose <=> D-Fructose. Sucrose + Amylose <=> D-Fructose + Amylose (R01823, EC 2.4.1.4). Catalysed by amylosucrase: RTO_06840, RTO_25240.
* Cellobiose <=> D-Glucose. Cellobiose + H2O <=> 2 D-Glucose (R00306, EC 3.2.1.21). Catalysed by beta-glucosidase: RTO_24470, RTO_25150.
* Cellodextrin <=> Cellobiose. Cellodextrin + (n-2) H2O <=> (n-2) D-Glucose + Cellobiose (R02887, EC 3.2.1.21). Catalysed by beta-glucosidase: RTO_24470, RTO_25150.
* beta-D-Glucoside <=> D-Glucose. beta-D-Glucoside + H2O <=> D-Glucose + ROH (R03527, EC 3.2.1.21). Catalysed by beta-glucosidase: RTO_24470, RTO_25150.
* D-Glucarate <=> 5-Dehydro-4-deoxy-D-glucarate. D-Glucarate <=> 5-Dehydro-4-deoxy-D-glucarate + H2O (R02752, EC 4.2.1.40). Catalysed by glucarate dehydratase: RTO_06330.
* D-Glucarate <=> 2-Dehydro-3-deoxy-D-glucarate. D-Glucarate <=> 2-Dehydro-3-deoxy-D-glucarate + H2O (R08056, EC 4.2.1.40). Catalysed by glucarate dehydratase: RTO_06330.
* L-Xylulose <=> L-Xylulose 1-phosphate. ATP + L-Xylulose <=> ADP + L-Xylulose 1-phosphate (R01902, EC 2.7.1.5). Catalysed by rhamnulokinase: RTO_09310, RTO_10560.
* L-Xylulose 1-phosphate <=> Glycolaldehyde. L-Xylulose 1-phosphate <=> Glycerone phosphate + Glycolaldehyde (R01785, EC 4.1.2.19). Catalysed by rhamnulose-1-phosphate aldolase: RTO_08410.
* L-Arabinose <=> L-Ribulose (R01761, EC 5.3.1.4). Catalysed by L-arabinose isomerase: RTO_26010.
* O-Succinyl-L-homoserine <=> 2-Oxobutanoate. O-Succinyl-L-homoserine + H2O <=> 2-Oxobutanoate + Succinate + Ammonia (R00999, EC 2.5.1.48). Catalysed by cystathionine gamma-synthase: RTO_31710.
* O-Succinyl-L-homoserine <=> L-Homocysteine. O-Succinyl-L-homoserine + Hydrogen sulfide <=> L-Homocysteine + Succinate (R01288, EC 2.5.1.48). Catalysed by cystathionine gamma-synthase: RTO_31710.
* Nicotinate D-ribonucleotide <=> Nicotinate. Nicotinate D-ribonucleotide + Diphosphate + ADP + Orthophosphate <=> Nicotinate + 5-Phospho-alpha-D-ribose 1-diphosphate + ATP + H2O + H+ (R01724, EC 6.3.4.21). Catalysed by nicotinate phosphoribosyltransferase: RTO_23140.
* Nicotinate D-ribonucleotide <=> Deamino-NAD+. Deamino-NAD+ + H2O <=> AMP + Nicotinate D-ribonucleotide (R03004, EC 3.6.1.22). Catalysed by NAD+ diphosphatase: RTO_05440.
* Nicotinate D-ribonucleotide <=> Nicotinate D-ribonucleoside. Nicotinate D-ribonucleotide + H2O <=> Nicotinate D-ribonucleoside + Orthophosphate (R03346, EC 3.1.3.5). Catalysed by 5'-nucleotidase / UDP-sugar diphosphatase: RTO_06770, RTO_32430.
* Nicotinate D-ribonucleoside <=> Nicotinate. Nicotinate D-ribonucleoside + Orthophosphate <=> Nicotinate + alpha-D-Ribose 1-phosphate + H+ (R02295, EC 2.4.2.1). Catalysed by purine-nucleoside phosphorylase: RTO_23420.
* NAD+ <=> NADP+. ATP + NAD+ <=> ADP + NADP+ (R00104, EC 2.7.1.23). Catalysed by NAD+ kinase: RTO_19760.
* NAD+ <=> Nicotinamide. NAD+ + Histone N6-acetyl-L-lysine + H2O <=> Nicotinamide + Histone-L-lysine + O-Acetyl-ADP-ribose + H+ (R10633, EC 2.3.1.286). Catalysed by NAD-dependent protein deacetylase/lipoamidase: RTO_14050.
* NAD+ <=> Nicotinamide. NAD+ + Protein N6-acetyl-L-lysine + H2O <=> Nicotinamide + Protein lysine + O-Acetyl-ADP-ribose + H+ (R10634, EC 2.3.1.286). Catalysed by NAD-dependent protein deacetylase/lipoamidase: RTO_14050.
* dGDP <=> dGTP. dGTP + Pyruvate <=> dGDP + Phosphoenolpyruvate (R01858, EC 2.7.1.40). Catalysed by pyruvate kinase: RTO_17540.
* dGDP <=> dGMP. ATP + dGMP <=> ADP + dGDP (R02090, EC 2.7.4.8). Catalysed by guanylate kinase: RTO_23620, RTO_27520.
* dCDP <=> dCMP. ATP + dCMP <=> ADP + dCDP (R01665, EC 2.7.4.25). Catalysed by CMP/dCMP kinase: RTO_20210.
* L-Alanine <=> D-Alanine (R00401, EC 5.1.1.1). Catalysed by alanine racemase: RTO_21890.
* Indole <=> L-Tryptophan. L-Serine + Indole <=> L-Tryptophan + H2O (R00674, EC 4.2.1.20). Catalysed by tryptophan synthase alpha chain: RTO_07700; tryptophan synthase beta chain: RTO_07710.
* Pyridoxamine phosphate <=> Pyridoxamine. ATP + Pyridoxamine <=> ADP + Pyridoxamine phosphate (R02493, EC 2.7.1.35). Catalysed by pyridoxine kinase: RTO_16170.
* 2-Dehydro-3-deoxy-D-gluconate <=> (4S)-4,6-Dihydroxy-2,5-dioxohexanoate. 2-Dehydro-3-deoxy-D-gluconate + NAD+ <=> (4S)-4,6-Dihydroxy-2,5-dioxohexanoate + NADH + H+ (R01542, EC 1.1.1.127). Catalysed by 2-dehydro-3-deoxy-D-gluconate 5-dehydrogenase: RTO_09200.
* O-Phospho-L-serine <=> L-Cysteine. O-Phospho-L-serine + Hydrogen sulfide <=> L-Cysteine + Orthophosphate (R07274, EC 2.5.1.47). Catalysed by cysteine synthase: RTO_31680.
* Thymidine <=> dTMP. ATP + Thymidine <=> ADP + dTMP (R01567, EC 2.7.1.21). Catalysed by thymidine kinase: RTO_27280.
* dTTP <=> dTMP. dTTP + H2O <=> dTMP + Diphosphate (R11323, EC 3.6.1.-). Catalysed by nucleoside triphosphate pyrophosphatase: RTO_06260.
* Thymidine <=> dTMP. dTMP + H2O <=> Thymidine + Orthophosphate (R01569, EC 3.1.3.5). Catalysed by 5'-nucleotidase / UDP-sugar diphosphatase: RTO_06770, RTO_32430.
* 7,8-Diaminononanoate <=> 8-Amino-7-(carboxyamino)nonanoate. 7,8-Diaminononanoate + CO2 <=> 8-Amino-7-(carboxyamino)nonanoate (R12933, EC 6.3.3.3). Catalysed by dethiobiotin synthetase: RTO_04540.
* Biotin <=> Biotinyl-5'-AMP. ATP + Biotin <=> Diphosphate + Biotinyl-5'-AMP (R01074, EC 6.3.4.15). Catalysed by BirA family transcriptional regulator, biotin operon repressor / biotin---[acetyl-CoA-carboxylase] ligase: RTO_30410.

The pathway described above: Metabolic pathways - Ruminococcus torques
KEGG pathway rto01100
